One subsystem of 290847.5 (emmamglass/PATHGENN), a genome-scale metabolic model of Helicobacter pylori 51: 17 reactions and 16 genes.
The model file names no subsystems; reactions are grouped by the subsystem or pathway that their identifiers have in BiGG, VMH, KEGG or MetaCyc, so a group may be only a fragment of its pathway.
Identifiers like hpd:KHP_0099 are KEGG genes, often of other species, which seem to stand in for this genome's matching genes.

1. D-Glycerate Dehydrogenase, EC 1.1.1.26, 1.1.1.29, 1.1.1.81
   Glycerate + NAD <-> Hydroxypyruvate + NADH + H+  (cytosol)
   Genes: hpd:KHP_0099

2. Serine--Glyoxylate Aminotransferase, EC 2.6.1.45
   Glyoxalate + L-Serine <-> Glycine + Hydroxypyruvate  (cytosol)
   Genes: psyc:DABAL43B_1131

3. 5,10-Methylenetetrahydrofolate:glycine hydroxymethyltransferase, EC 2.1.2.1
   L-Serine + Tetrahydrofolate <-> H2O + Glycine + 5-10-Methylenetetrahydrofolate  (cytosol)
   Genes: hpo:HMPREF4655_20425

4. Glycine Transaminase, EC 2.6.1.4, 2.6.1.44
   L-Glutamate + Glyoxalate <-> 2-Oxoglutarate + Glycine  (cytosol)
   Genes: psyc:DABAL43B_1131

5. Serine--Pyruvate Aminotransferase, EC 2.6.1.51
   Pyruvate + L-Serine <-> L-Alanine + Hydroxypyruvate  (cytosol)
   Genes: psyc:DABAL43B_1131

6. ATP:L-homoserine O-phosphotransferase, EC 2.7.1.39
   L-Homoserine + ATP -> ADP + H+ + O-Phospho-L-homoserine  (cytosol)
   Genes: hpd:KHP_0385

7. O-Phospho-L-homoserine phospho-lyase (adding water), EC 4.2.3.1, 4.2.99.2
   O-Phospho-L-homoserine + H2O -> L-Threonine + Phosphate  (cytosol)
   Genes: hpd:KHP_0101

8. Creatine amidinohydrolase, EC 3.5.3.3
   Creatine + H2O -> Urea + Sarcosine  (cytosol)
   Genes: mamo:A6B35_32655

9. Aspartate Kinase, EC 2.7.2.4
   ATP + L-Aspartate <-> 4-Phospho-L-aspartate + ADP  (cytosol)
   Genes: hpd:KHP_1125

10. Aspartate-Semialdehyde Dehydrogenase, EC 1.2.1.11
   NADPH + H+ + 4-Phospho-L-aspartate <-> L-Aspartate4-semialdehyde + NADP + Phosphate  (cytosol)
   Genes: hpd:KHP_1085 or kci:CKCE_0405

11. Homoserine Dehydrogenase, EC 1.1.1.3
   NAD + L-Homoserine <-> NADH + H+ + L-Aspartate4-semialdehyde  (cytosol)
   Genes: hpd:KHP_0506

12. Homoserine Dehydrogenase, EC 1.1.1.3
   NADP + L-Homoserine <-> NADPH + H+ + L-Aspartate4-semialdehyde  (cytosol)
   Genes: hpd:KHP_0506

13. Phosphoglycerate Dehydrogenase, EC 1.1.1.95
   NAD + 3-Phosphoglycerate <-> 3-Phosphonooxypyruvate + NADH + H+  (cytosol)
   Genes: hpd:KHP_0959

14. L-O-Phosphoserine phosphohydrolase, EC 3.1.3.3
   phosphoserine + H2O -> Phosphate + L-Serine  (cytosol)
   Genes: hpd:KHP_0669

15. L-Serine Ammonia-Lyase, EC 4.2.1.13, 4.3.1.17, 4.3.1.19
   L-Serine -> NH3 + Pyruvate  (cytosol)
   Genes: hpd:KHP_0131

16. Tryptophan Synthase, EC 4.2.1.20
   L-Serine + Indoleglycerol phosphate <-> H2O + L-Tryptophan + Glyceraldehyde3-phosphate  (cytosol)
   Genes: hpd:KHP_1174 or hpd:KHP_1173

17. Cdp-Diacylglycerol:L-Serine 3-Phosphatidyltransferase, EC 2.7.8.8
   L-Serine + CDP-diacylglycerol <-> CMP + H+ + ps_BS  (cytosol)
   Genes: hpd:KHP_0364

Subsystem: Glycine, serine and threonine metabolism